8209 (SBRG/Pseudomonas_putida_GEMs): Fatty acid activation
Organism: an organism or community that the file does not name
7 reactions and 2 genes.
The model file names no subsystems; reactions are grouped by the subsystem or pathway that their identifiers have in BiGG, VMH, KEGG or MetaCyc, so a group may be only a fragment of its pathway.

1. C160 fatty acid activation, EC 6.2.1.3
   ATP + Coenzyme A + Hexadecanoate (n-C16:0) -> AMP + Palmitoyl-CoA (n-C16:0CoA) + Diphosphate  (cytosol)
   Genes: PP_4549 or PP_4550
   MetaNetX MNXR99154

2. fatty acid CoA ligase hexadecenoate, EC 6.2.1.3
   ATP + Coenzyme A + Hexadecenoate (n-C16:1) -> AMP + Hexadecenoyl-CoA (n-C16:1CoA) + Diphosphate  (cytosol)
   Genes: PP_4549 or PP_4550
   MetaNetX MNXR99156

3. C180 fatty acid activation, EC 6.2.1.3
   ATP + Coenzyme A + Octadecanoate (n-C18:0) -> AMP + Diphosphate + Stearoyl-CoA (n-C18:0CoA)  (cytosol)
   Genes: PP_4549 or PP_4550
   MetaNetX MNXR99165

4. fatty acid CoA ligase, EC 6.2.1.3
   ATP + Coenzyme A + Vaccenic acid -> AMP + Diphosphate + Vaccenyl coenzyme A  (cytosol)
   Genes: PP_4549 or PP_4550
   MetaNetX MNXR99170

5. C181 fatty acid activation, EC 6.2.1.3
   ATP + Coenzyme A + Octadecenoate (n-C18:1) -> AMP + Octadecenoyl-CoA (n-C18:1CoA) + Diphosphate  (cytosol)
   Genes: PP_4549 or PP_4550
   MetaNetX MNXR99168

6. fatty acid CoA ligase, EC 6.2.1.3
   ATP + Coenzyme A + Linoleic acid (all cis C18:2) n-6 -> AMP + Linoleic coenzyme A + Diphosphate  (cytosol)
   Genes: PP_4549 or PP_4550

7. fatty acid CoA ligase octanoate, EC 6.2.1.2
   ATP + Coenzyme A + Octanoate (n-C8:0) -> AMP + Octanoyl-CoA (n-C8:0CoA) + Diphosphate  (cytosol)
   Genes: PP_4549 or PP_4550